One subsystem of Lactobacillus ruminis strain DPC 6830 (Tjmoutinho/Lactobacillus), a genome-scale metabolic model of Ligilactobacillus ruminis: 18 reactions and 5 genes.
The model file names no subsystems; reactions are grouped by the subsystem or pathway that their identifiers have in BiGG, VMH, KEGG or MetaCyc, so a group may be only a fragment of its pathway.

- NADH + 2 H+ + (2E)-Dodecenoyl-[acp] => NAD + Dodecanoyl-ACP in the cytosol. Dodecanoyl-[acyl-carrier protein]:malonyl-CoA C-acyltransferase(decarboxylating, oxoacyl- and enoyl-reducing) (EC 1.3.1.9, 2.3.1.86), encoded by 1623_._11_._peg_._2127.
- Dodecanoyl-ACP + Malonyl-acyl-carrierprotein- => CO2 + 3-oxotetradecanoyl-acp + ACP in the cytosol. dodecanoyl-[acyl-carrier-protein]:malonyl-[acyl-carrier-protein] C-acyltransferase (decarboxylating) (EC 2.3.1.179, 2.3.1.180, 2.3.1.41), encoded by (1623_._11_._peg_._1041 or 1623_._11_._peg_._2117) and 1623_._11_._peg_._2121.
- CoA + H+ + hexadecanoyl-acp <=> Palmitoyl-CoA + ACP in the cytosol. [Acyl-carrier-protein] acetyltransferase, encoded by 1623_._11_._peg_._2119.
- H+ + Malonyl-CoA + ACP <=> CoA + Malonyl-acyl-carrierprotein- in the cytosol. Malonyl-CoA:[acyl-carrier-protein] S-malonyltransferase (EC 2.3.1.39, 2.3.1.85, 2.3.1.86), encoded by 1623_._11_._peg_._2119.
- Butyryl-ACP + Malonyl-acyl-carrierprotein- => CO2 + 3-Oxohexanoyl-[acp] + ACP in the cytosol. butyryl-[acyl-carrier protein]:malonyl-[acyl-carrier-protein] C-acyltransferase (decarboxylating) (EC 2.3.1.179, 2.3.1.180, 2.3.1.41), encoded by (1623_._11_._peg_._1041 or 1623_._11_._peg_._2117) and 1623_._11_._peg_._2121.
- Acetyl-CoA + ACP <=> CoA + Acetyl-ACP in the cytosol. acetyl-CoA:[acyl-carrier-protein] S-acetyltransferase (EC 2.3.1.179, 2.3.1.180, 2.3.1.38), encoded by (1623_._11_._peg_._1041 or 1623_._11_._peg_._2117) and 1623_._11_._peg_._2121.
- Malonyl-acyl-carrierprotein- + Acetyl-ACP => CO2 + Acetoacetyl-ACP + ACP in the cytosol. Acyl-[acyl-carrier-protein]:malonyl-[acyl-carrier-protein] C-acyltransferase (decarboxylating) (EC 2.3.1.179, 2.3.1.180, 2.3.1.41), encoded by (1623_._11_._peg_._1041 or 1623_._11_._peg_._2117) and 1623_._11_._peg_._2121.
- H+ + Hexanoyl-ACP + Malonyl-acyl-carrierprotein- => CO2 + 3-oxooctanoyl-acp + ACP in the cytosol. hexanoyl-[acyl-carrier protein]:malonyl-[acyl-carrier-protein] C-acyltransferase (decarboxylating) (EC 2.3.1.179, 2.3.1.180, 2.3.1.41), encoded by (1623_._11_._peg_._1041 or 1623_._11_._peg_._2117) and 1623_._11_._peg_._2121.
- Decanoyl-ACP + Malonyl-acyl-carrierprotein- => CO2 + 3-oxododecanoyl-acp + ACP in the cytosol. Decanoyl-[acyl-carrier protein]:malonyl-[acyl-carrier-protein] C-acyltransferase (decarboxylating) (EC 2.3.1.179, 2.3.1.180, 2.3.1.41), encoded by (1623_._11_._peg_._1041 or 1623_._11_._peg_._2117) and 1623_._11_._peg_._2121.
- Myristoyl-ACP + Malonyl-acyl-carrierprotein- => CO2 + 3-oxohexadecanoyl-acp + ACP in the cytosol. Tetradecanoyl-[acyl-carrier protein]:malonyl-[acyl-carrier-protein] C-acyltransferase (decarboxylating) (EC 2.3.1.179, 2.3.1.180, 2.3.1.41), encoded by (1623_._11_._peg_._1041 or 1623_._11_._peg_._2117) and 1623_._11_._peg_._2121.
- Octanoyl-ACP + Malonyl-acyl-carrierprotein- => CO2 + 3-oxodecanoyl-acp + ACP in the cytosol. Octanoyl-[acyl-carrier protein]:malonyl-[acyl-carrier-protein] C-acyltransferase (decarboxylating) (EC 2.3.1.179, 2.3.1.180, 2.3.1.41), encoded by (1623_._11_._peg_._1041 or 1623_._11_._peg_._2117) and 1623_._11_._peg_._2121.
- NADH + 2 H+ + (2E)-Decenoyl-[acp] => NAD + Decanoyl-ACP in the cytosol. Decanoyl-[acyl-carrier protein]:malonyl-CoA C-acyltransferase(decarboxylating, oxoacyl- and enoyl-reducing) (EC 1.3.1.9, 2.3.1.86), encoded by 1623_._11_._peg_._2127.
- NADH + 2 H+ + But-2-enoyl-[acyl-carrier protein] => NAD + Butyryl-ACP in the cytosol. Butyryl-[acyl-carrier protein]:malonyl-CoA C-acyltransferase(decarboxylating, oxoacyl- and enoyl-reducing) (EC 1.3.1.9, 2.3.1.86), encoded by 1623_._11_._peg_._2127.
- NADH + H+ + (2E)-Octadecenoyl-[acp] <=> NAD + Stearoyl-[acyl-carrier protein] in the cytosol. rxn07579 (EC 1.3.1.-, 1.3.1.9), encoded by 1623_._11_._peg_._2127.
- NADH + H+ + (2E)-Octenoyl-[acp] => NAD + Octanoyl-ACP in the cytosol. Octanoyl-[acyl-carrier protein]:malonyl-CoA C-acyltransferase(decarboxylating, oxoacyl- and enoyl-reducing) (EC 1.3.1.9, 2.3.1.86), encoded by 1623_._11_._peg_._2127.
- NADH + H+ + (2E)-Hexadecenoyl-[acp] => NAD + hexadecanoyl-acp in the cytosol. Hexadecanoyl-[acyl-carrier protein]:malonyl-CoA C-acyltransferase(decarboxylating, oxoacyl- and enoyl-reducing) (EC 1.3.1.9, 2.3.1.86), encoded by 1623_._11_._peg_._2127.
- NADH + 2 H+ + (2E)-Tetradecenoyl-[acp] => NAD + Myristoyl-ACP in the cytosol. Tetradecanoyl-[acyl-carrier protein]:malonyl-CoA C-acyltransferase(decarboxylating, oxoacyl- and enoyl-reducing) (EC 1.3.1.9, 2.3.1.86), encoded by 1623_._11_._peg_._2127.
- NADH + H+ + (2E)-Hexenoyl-[acp] => NAD + Hexanoyl-ACP in the cytosol. Hexanoyl-[acyl-carrier protein]:malonyl-CoA C-acyltransferase(decarboxylating, oxoacyl- and enoyl-reducing) (EC 1.3.1.9, 2.3.1.86), encoded by 1623_._11_._peg_._2127.

Subsystem: Fatty acid biosynthesis